SRR9275277.asm1 (Gibbons-Lab/2021_microbiome_course_data): Mannan Metabolism
Organism: an organism or community that the file does not name
3 reactions and 1 gene.
The model file names no subsystems; reactions are grouped by the subsystem or pathway that their identifiers have in BiGG, VMH, KEGG or MetaCyc, so a group may be only a fragment of its pathway.

1. Mannase (MANA3)
   H2O + Mannotetraose -> D-Mannose + Mannotriose (beta-1,4)  (cytosol)
   Genes: k141_43_30

2. Mannase (MANA2)
   H2O + Mannotriose (beta-1,4) -> D-Mannose + Mannobiose (beta-1,4)  (cytosol)
   Genes: k141_43_30

3. Mannase (MANA1)
   H2O + Mannobiose (beta-1,4) -> 2 D-Mannose  (cytosol)
   Genes: k141_43_30